Pyrimidine synthesis in Varibaculum cambriense DSM 15806
Subsystem of AGORA 1.03 Varibaculum cambriense DSM 15806, a genome-scale metabolic model of Varibaculum cambriense DSM 15806. It holds 9 reactions and 14 genes.

- 2 ATP + L-glutamine + Water + Bicarbonate => 2 ADP + Carbamoyl phosphate + L-glutamate(1-) + 2 proton + hydrogenphosphate in the cytosol. Carbamoyl-Phosphate Synthase (Glutamine-Hydrolysing) (EC 6.3.5.5), encoded by g.207318.CDS.336 and g.207318.CDS.207.
- L-aspartate(1-) + Carbamoyl phosphate => N-Carbamoyl-L-aspartate + proton + hydrogenphosphate in the cytosol. aspartate carbamoyltransferase (EC 2.1.3.2), encoded by g.207318.CDS.1619.
- (S)-dihydroorotate + Water <=> N-Carbamoyl-L-aspartate + proton in the cytosol. Dihydroorotase (EC 3.5.2.3), encoded by g.207318.CDS.1157.
- ATP + L-glutamine + Water + UTP => ADP + CTP + L-glutamate(1-) + 2 proton + hydrogenphosphate in the cytosol. CTP Synthase (Glutamine) (EC 6.3.4.2), encoded by g.207318.CDS.1287.
- (S)-dihydroorotate + Ubiquinone-8 => Orotate + Ubiquinol-8 in the cytosol. dihydoorotic acid dehydrogenase (quinone8), encoded by g.207318.CDS.581.
- Orotate + 5-Phospho-alpha-D-ribose 1-diphosphate => Orotidine 5-phosphate + Diphosphate in the cytosol. Orotidine-5-phosphate pyrophosphate phosphoribosyltransferase, encoded by g.207318.CDS.750 or g.207318.CDS.1351.
- proton + Orotidine 5-phosphate => carbon dioxide + UMP in the cytosol. Orotidine-5-Phosphate Decarboxylase (EC 4.1.1.23), encoded by g.207318.CDS.1171.
- (S)-dihydroorotate + Menaquinone 8 => Menaquinol 8 + Orotate in the cytosol. dihydroorotic acid (menaquinone-8), encoded by g.207318.CDS.581.
- alpha-D-Ribose 5-phosphate + uracil <=> Water + Pseudouridine 5-phosphate in the cytosol. yUMP synthetase, encoded by (g.207318.CDS.1092 and g.207318.CDS.892) or (unknown gene and g.207318.CDS.1164 and unknown genes and g.207318.CDS.382 and g.207318.CDS.1431).